BiGGr 562_58367: genome-scale metabolic model of Escherichia coli (genome 562.58367)
A strain model in the BiGGr repository.

The model has 2733 reactions, 1940 metabolites and 1549 genes. Metabolites by compartment: cytosol 1131, periplasm 467, extracellular space 342.
The model file names no subsystems; reactions are grouped by the subsystem or pathway that their identifiers have in BiGG, VMH, KEGG or MetaCyc, so a group may be only a fragment of its pathway.

Subsystems (reactions, genes):
- Reactions with no subsystem: 580, 266
- Exchange and demand reactions: 337, 0
- Transport, Inner Membrane: 301, 280
- Transport, Outer Membrane Porin: 268, 9
- Alternate Carbon Metabolism: 208, 215
- Cofactor and Prosthetic Group Biosynthesis: 145, 131
- Transport: 132, 107
- Nucleotide Salvage Pathway: 128, 84
- Inorganic Ion Transport and Metabolism: 68, 69
- Cell Envelope Biosynthesis: 54, 41
- Oxidative Phosphorylation: 49, 94
- Glycerophospholipid metabolism: 39, 11
- Transport, Outer Membrane: 39, 21
- Arginine and proline metabolism: 38, 39
- Membrane Lipid Metabolism: 29, 10
- Purine and Pyrimidine Biosynthesis: 26, 21
- Tyrosine, Tryptophan, and Phenylalanine Metabolism: 24, 24
- Lipopolysaccharide Biosynthesis / Recycling: 22, 23
- Threonine and Lysine Metabolism: 19, 25
- Glycolysis / Gluconeogenesis: 18, 32
- Glycine and Serine Metabolism: 18, 20
- Valine, leucine, and isoleucine metabolism: 16, 16
- Nitrogen metabolism: 14, 12
- Methionine Metabolism: 14, 10
- Citric Acid Cycle: 12, 21
- Cysteine Metabolism: 12, 20
- Pentose phosphate pathway: 12, 14
- Nucleotide Metabolism: 9, 9
- Pyruvate metabolism: 9, 34
- Methylglyoxal Metabolism: 9, 10
- Alanine and Aspartate Metabolism: 8, 12
- Histidine metabolism: 8, 9
- Metabolite Repair: 8, 2
- Anaplerotic Reactions: 7, 10
- Folate Metabolism: 7, 8
- Cofactor and Prosthetic Group Metabolism: 5, 7
- Glyoxylate Metabolism: 5, 4
- Murein Recycling: 5, 5
- Glutamate metabolism: 4, 6
- Purine metabolism: 3, 2
- Amino Acid Metabolism: 2, 2
- Carbohydrates and related molecules: 2, 4
- Alternate Carbon: 2, 1
- Inorganic polyphosphates metabolism: 1, 3
- Vitamins & Cofactor Biosynthesis: 1, 1
- Nicotinate and nicotinamide metabolism: 1, 2
- Cell Wall/Membrane/Envelope Metabolism: 1, 1
- Folate biosynthesis: 1, 1
- Nucleotides and nucleic acids: 1, 0
- Carbohydrate Metabolism: 1, 1
- Pyrimidine metabolism: 1, 2
- Glycine, serine and threonine metabolism: 1, 1
- Alternate Carbon and Nitrogen source, Amines and Polyamines Metabolism: 1, 1
- Galactose metabolism: 1, 1
- Amino acids and related molecules: 1, 1
- ROS Detoxification: 1, 2
- Other Amino Acid Metabolism: 1, 1
- Biomass and maintenance functions: 1, 0
- Benzoate degradation: 1, 1
- Glutathione metabolism: 1, 1
- Vitamin B6 metabolism: 1, 2

Biomass reaction Biomass reaction: 0.000223 (6R)-10-formyltetrahydrofolate(2-) [cytosol] + 2.6e-05 di-mu-sulfido-diiron(2+) [cytosol] + 0.000223 3-(all-trans-octaprenyl)benzene-1,2-diol [cytosol] + 0.00026 tetra-mu3-sulfido-tetrairon(2+) [cytosol] + 0.513689 L-alanine [cytosol] + 0.000223 (S)-S-adenosyl-L-methionine [cytosol] + 0.295792 L-argininium(1+) [cytosol] + 0.241055 L-asparagine [cytosol] + 0.241055 L-aspartate(1-) [cytosol] + 75.5522 ATP(4-) [cytosol] + 2e-06 biotinate [cytosol] + 0.005205 calcium(2+) [cytosol] + 0.005205 chloride [cytosol] + 0.000576 coenzyme A(4-) [cytosol] + 2.5e-05 cobalt(2+) [cytosol] + 0.133508 CTP(4-) [cytosol] + 0.000709 copper(2+) [cytosol] + 0.09158 L-cysteine zwitterion [cytosol] + 0.026166 dATP(4-) [cytosol] + 0.027017 dCTP(4-) [cytosol] + 0.027017 dGTP(4-) [cytosol] + 0.026166 dTTP(4-) [cytosol] + 0.000223 Flavin adenine dinucleotide oxidized [cytosol] + 0.006715 iron(2+) [cytosol] + 0.007808 iron(3+) [cytosol] + 0.26316 L-glutamine [cytosol] + 0.26316 L-glutamate(1-) [cytosol] + 0.612638 glycine [cytosol] + 0.215096 GTP(4-) [cytosol] + 70.0288 water [cytosol] + 0.094738 L-histidine zwitterion [cytosol] + 0.290529 L-isoleucine zwitterion [cytosol] + 0.195193 potassium(1+) [cytosol] + 0.019456 (KDO)2-lipid IVA(6-) [extracellular space] + 0.450531 L-leucine zwitterion [cytosol] + 0.343161 L-lysinium(1+) [cytosol] + 0.153686 L-methionine [cytosol] + 0.008675 magnesium(2+) [cytosol] + 0.000223 (6R)-5,10-methylenetetrahydrofolate(2-) [cytosol] + 0.000691 manganese(2+) [cytosol] + 7e-06 molybdate [cytosol] + 0.013894 Two disacharide linked murein units, pentapeptide crosslinked tetrapeptide (A2pm->D-ala) (middle of chain) [periplasm] + 0.001831 NAD(1-) [cytosol] + 0.000447 NADP(3-) [cytosol] + 0.013013 ammonium [cytosol] + 0.000323 nickel(2+) [cytosol] + 0.063814 1,2-dihexadecanoyl-sn-glycero-3-phosphoethanolamine zwitterion [periplasm] + 0.075214 Phosphatidylethanolamine (dihexadec-9enoyl, n-C16:1) [periplasm] + 0.185265 L-phenylalanine zwitterion [cytosol] + 0.000223 ferroheme b(2-) [cytosol] + 0.221055 L-proline [cytosol] + 0.000223 pyridoxal 5'-phosphate(2-) [cytosol] + 0.000223 riboflavin [cytosol] + 0.215792 L-serine [cytosol] + 0.000223 siroheme(8-) [cytosol] + 0.004338 sulfate [cytosol] + 9.8e-05 succinyl-CoA(5-) [cytosol] + 0.000223 (6S)-5,6,7,8-tetrahydrofolate(2-) [cytosol] + 0.000223 thiamine(1+) diphosphate(3-) [cytosol] + 0.253687 L-threonine zwitterion [cytosol] + 0.056843 L-tryptophan zwitterion [cytosol] + 0.137896 L-tyrosine [cytosol] + 5.5e-05 ditrans,polycis-undecaprenyl diphosphate(3-) [cytosol] + 0.144104 UTP(4-) [cytosol] + 0.423162 L-valine zwitterion [cytosol] + 0.000341 zinc(2+) [cytosol] => 75.3772 ADP(3-) [cytosol] + 75.3772 hydron [cytosol] + 75.3732 hydrogenphosphate [cytosol] + 0.773903 diphosphate(3-) [cytosol]

Biomass reaction Biomass reaction: 0.000223 (6R)-10-formyltetrahydrofolate(2-) [cytosol] + 0.000223 2-demethylmenaquinol-8 [cytosol] + 2.5e-05 di-mu-sulfido-diiron(2+) [cytosol] + 0.000248 tetra-mu3-sulfido-tetrairon(2+) [cytosol] + 0.000223 5-Methyltetrahydrofolate [cytosol] + 0.000279 acetyl-CoA(4-) [cytosol] + 0.000223 cobamamide [cytosol] + 0.499149 L-alanine [cytosol] + 0.000223 (S)-S-adenosyl-L-methionine [cytosol] + 0.28742 L-argininium(1+) [cytosol] + 0.234232 L-asparagine [cytosol] + 0.234232 L-aspartate(1-) [cytosol] + 75.5522 ATP(4-) [cytosol] + 2e-06 biotinate [cytosol] + 0.004952 calcium(2+) [cytosol] + 0.000223 chorismate(2-) [cytosol] + 0.004952 chloride [cytosol] + 0.002944 Cardiolipin (tetrahexadecanoyl, n-C16:0) [periplasm] + 0.00229 Cardiolipin (tetrahexadec-9-enoyl, n-C16:1) [periplasm] + 0.00118 Cardiolipin (tetraoctadec-11-enoyl, n-C18:1) [periplasm] + 0.000168 coenzyme A(4-) [cytosol] + 2.4e-05 cobalt(2+) [cytosol] + 0.008151 Core oligosaccharide lipid A [extracellular space] + 0.129799 CTP(4-) [cytosol] + 0.000674 copper(2+) [cytosol] + 0.088988 L-cysteine zwitterion [cytosol] + 0.024805 dATP(4-) [cytosol] + 0.025612 dCTP(4-) [cytosol] + 0.025612 dGTP(4-) [cytosol] + 0.024805 dTTP(4-) [cytosol] + 0.000223 enterobactin [cytosol] + 0.000223 Flavin adenine dinucleotide oxidized [cytosol] + 0.006388 iron(2+) [cytosol] + 0.007428 iron(3+) [cytosol] + 0.255712 L-glutamine [cytosol] + 0.255712 L-glutamate(1-) [cytosol] + 0.595297 glycine [cytosol] + 0.154187 Glycogen [cytosol] + 0.000223 glutathionate(1-) [cytosol] + 0.209121 GTP(4-) [cytosol] + 70.0288 water [cytosol] + 0.000223 ferroheme o(2-) [cytosol] + 0.092056 L-histidine zwitterion [cytosol] + 0.282306 L-isoleucine zwitterion [cytosol] + 0.18569 potassium(1+) [cytosol] + 0.437778 L-leucine zwitterion [cytosol] + 3e-06 Lipoate (protein bound) [cytosol] + 0.333448 L-lysinium(1+) [cytosol] + 3.1e-05 malonyl-CoA(5-) [cytosol] + 0.149336 L-methionine [cytosol] + 0.008253 magnesium(2+) [cytosol] + 0.000223 (6R)-5,10-methylenetetrahydrofolate(2-) [cytosol] + 0.000658 manganese(2+) [cytosol] + 7e-06 molybdate [cytosol] + 7e-06 Molybdopterin cytosine dinucleotide [cytosol] + 7e-06 Molybdopterin guanine dinucleotide [cytosol] + 0.000223 menaquinol-8 [cytosol] + 0.001345 Two linked disacharide tripeptide murein units (uncrosslinked, middle of chain) [periplasm] + 0.000605 Two disacharide linked murein units, tripeptide crosslinked tetrapeptide (A2pm->D-ala) (middle of chain) [periplasm] + 0.005381 Two linked disacharide tetrapeptide murein units (uncrosslinked, middle of chain) [periplasm] + 0.005448 Two disacharide linked murein units, tetrapeptide corsslinked tetrapeptide (A2pm->D-ala) (middle of chain) [periplasm] + 0.000673 Three disacharide linked murein units (tetrapeptide crosslinked tetrapeptide (A2pm->D-ala) & tetrapeptide corsslinked tetrapeptide (A2pm->D-ala)) (middle of chain) [periplasm] + 0.001787 NAD(1-) [cytosol] + 4.5e-05 NADH(2-) [cytosol] + 0.000112 NADP(3-) [cytosol] + 0.000335 NADPH(4-) [cytosol] + 0.012379 ammonium [cytosol] + 0.000307 nickel(2+) [cytosol] + 0.044164 1,2-dihexadecanoyl-sn-glycero-3-phosphoethanolamine zwitterion [periplasm] + 0.03435 Phosphatidylethanolamine (dihexadec-9enoyl, n-C16:1) [periplasm] + 0.017704 Phosphatidylethanolamine (dioctadec-11-enoyl, n-C18:1) [periplasm] + 0.010599 Phosphatidylglycerol (dihexadecanoyl, n-C16:0) [periplasm] + 0.008244 Phosphatidylglycerol (dihexadec-9-enoyl, n-C16:1) [periplasm] + 0.004249 Phosphatidylglycerol (dioctadec-11-enoyl, n-C18:1) [periplasm] + 0.180021 L-phenylalanine zwitterion [cytosol] + 0.000223 ferroheme b(2-) [cytosol] + 0.214798 L-proline [cytosol] + 0.03327 1,4-butanediammonium [cytosol] + 0.000223 pyridoxal 5'-phosphate(2-) [cytosol] + 0.000223 ubiquinol-8 [cytosol] + 0.000223 riboflavin [cytosol] + 0.209684 L-serine [cytosol] + 0.000223 siroheme(8-) [cytosol] + 0.004126 sulfate [cytosol] + 0.006744 spermidine(3+) [cytosol] + 9.8e-05 succinyl-CoA(5-) [cytosol] + 0.000223 (6S)-5,6,7,8-tetrahydrofolate(2-) [cytosol] + 0.000223 thiamine(1+) diphosphate(3-) [cytosol] + 0.246506 L-threonine zwitterion [cytosol] + 0.055234 L-tryptophan zwitterion [cytosol] + 0.133993 L-tyrosine [cytosol] + 5.5e-05 ditrans,polycis-undecaprenyl diphosphate(3-) [cytosol] + 0.140101 UTP(4-) [cytosol] + 0.411184 L-valine zwitterion [cytosol] + 0.000324 zinc(2+) [cytosol] => 75.3772 ADP(3-) [cytosol] + 75.3772 hydron [cytosol] + 75.3732 hydrogenphosphate [cytosol] + 0.749831 diphosphate(3-) [cytosol]